One subsystem of Stanieria-Cyanosphaera (paromita98/RECONSTRUCTION-OF-GENOME-SCALE-METABOLIC-MODEL), a genome-scale metabolic model of Stanieria cyanosphaera: 3 reactions and 2 genes.

reaction | equation | compartment | EC | gene rule | PMID
Fe2+:NAD+ oxidoreductase | 2 fe3 + NADH → H+ + 2 Fe2+ + NAD | cytosol | 1.16.1.7 | - | -
Superoxide:superoxide oxidoreductase | 2 H+ + 2 O2- → H2O2 + O2 | cytosol | 1.15.1.1 | NC_019748_1_4517428_4518021 or NC_019748_1_4872198_4872797 | -
L-methionine:2-oxo-acid aminotransferase | L-Methionine + 2-Oxo acid ⇌ H+ + 4-methylthio 2-oxobutyrate + L-Amino acid | cytosol | 2.6.1.88 | - | -

Genes: NC_019748_1_4517428_4518021, NC_019748_1_4872198_4872797

Subsystem: ethylene biosynthesis III (microbes)